Rhodosporidium toruloides-GEM_v1.3.0 (ranaabarghout/kinGEMs): Fatty acid metabolism
Organism: Rhodotorula toruloides NP11
75 reactions and 15 genes.
The model file names no subsystems; reactions are grouped by the subsystem or pathway that their identifiers have in BiGG, VMH, KEGG or MetaCyc, so a group may be only a fragment of its pathway.

reaction | equation | compartment | EC | gene rule | PMID
r_0100: acetyl-CoA C-acyltransferase (palmitoyl-CoA) | 3-oxooctadecanoyl-CoA + CoA => acetyl-CoA + palmitoyl-CoA | peroxisome | 2.3.1.16 | RHTO_00300 or RHTO_02848 or RHTO_07118 | -
r_0123: acyl-CoA oxidase (hexadecanoyl-CoA) | oxygen + palmitoyl-CoA => hexadec-2-enoyl-CoA + hydrogen peroxide | peroxisome | 1.3.3.6 | RHTO_03890 | -
r_0101: acetyl-CoA C-acyltransferase (tetracosanoyl-CoA) | 3-oxohexacosanoyl-CoA + CoA => acetyl-CoA + tetracosanoyl-CoA | peroxisome | 2.3.1.16 | RHTO_00300 or RHTO_02848 or RHTO_07118 | -
r_2241: acyl-CoA oxidase (tetracosanoyl-CoA) | oxygen + tetracosanoyl-CoA => hydrogen peroxide + trans-tetracos-2-enoyl-CoA | peroxisome | 1.3.3.6 | RHTO_03890 | -
r_0102: acetyl-CoA C-acyltransferase (myristoyl-CoA) | 3-oxopalmitoyl-CoA + CoA => acetyl-CoA + myristoyl-CoA | peroxisome | 2.3.1.16 | RHTO_00300 or RHTO_02848 or RHTO_07118 | -
r_0125: acyl-CoA oxidase (tetradecanoyl-CoA) | myristoyl-CoA + oxygen => hydrogen peroxide + trans-tetradec-2-enoyl-CoA | peroxisome | 1.3.3.6 | RHTO_03890 | -
r_0103: acetyl-CoA C-acetyltransferase | 2 acetyl-CoA => acetoacetyl-CoA + CoA | cytoplasm | 2.3.1.9 | RHTO_02048 | -
r_0104: acetyl-CoA C-acetyltransferase | 2 acetyl-CoA => acetoacetyl-CoA + CoA | mitochondrion | 2.3.1.9 | RHTO_02048 | -
r_0105: acetyl-CoA C-acyltransferase (lauroyl-CoA) | 3-oxotetradecanoyl-CoA + CoA => acetyl-CoA + lauroyl-CoA | peroxisome | 2.3.1.16 | RHTO_00300 or RHTO_02848 or RHTO_07118 | -
r_0121: acyl-CoA oxidase (dodecanoyl-CoA) | lauroyl-CoA + oxygen => hydrogen peroxide + trans-dodec-2-enoyl-CoA | peroxisome | 1.3.3.6 | RHTO_03890 | -
r_0106: acetyl-CoA C-acyltransferase (octanoyl-CoA) | 3-oxodecanoyl-CoA + CoA => acetyl-CoA + octanoyl-CoA | peroxisome | 2.3.1.16 | RHTO_00300 or RHTO_02848 or RHTO_07118 | -
r_2238: acyl-CoA oxidase (octanoyl-CoA) | octanoyl-CoA + oxygen => hydrogen peroxide + trans-oct-2-enoyl-CoA | peroxisome | 1.3.3.6 | RHTO_03890 | -
r_0107: acetyl-CoA C-acyltransferase (decanoyl-CoA) | 3-oxolauroyl-CoA + CoA => acetyl-CoA + decanoyl-CoA | peroxisome | 2.3.1.16 | RHTO_00300 or RHTO_02848 or RHTO_07118 | -
r_0120: acyl-CoA oxidase (decanoyl-CoA) | decanoyl-CoA + oxygen => hydrogen peroxide + trans-dec-2-enoyl-CoA | peroxisome | 1.3.3.6 | RHTO_03890 | -
r_0108: acetyl-Coa carboxylase | acetyl-CoA + ATP + bicarbonate => ADP + H+ + malonyl-CoA + phosphate | mitochondrion | 6.3.4.14, 6.4.1.2 | RHTO_02004 | -
r_0109: acetyl-CoA carboxylase, reaction | acetyl-CoA + ATP + bicarbonate => ADP + H+ + malonyl-CoA + phosphate | cytoplasm | 6.3.4.14 | RHTO_02161 and RHTO_02004 | -
r_2140: fatty-acyl-CoA synthase (n-C16:0CoA) | acetyl-CoA + 21 H+ + 7 malonyl-CoA + 14 NADPH => 7 CO2 + 7 CoA + 7 H2O + 14 NADP(+) + palmitoyl-CoA | cytoplasm | 2.3.1.86 | RHTO_02032 and RHTO_02139 | -
r_2141: fatty-acyl-CoA synthase (n-C18:0CoA) | acetyl-CoA + 24 H+ + 8 malonyl-CoA + 16 NADPH => 8 CO2 + 8 CoA + 8 H2O + 16 NADP(+) + stearoyl-CoA | cytoplasm | 2.3.1.86 | RHTO_02032 and RHTO_02139 | -
r_0122: acyl-CoA oxidase (hexacosanoyl-CoA) | hexacosanoyl-CoA + oxygen => hydrogen peroxide + trans-hexacos-2-enoyl-CoA | peroxisome | 1.3.3.6 | RHTO_03890 | -
r_2151: enoyl-ACP reductase (butanoyl-ACP) | H+ + NADPH + trans-but-2-enoyl-ACP => NADP(+) + butanoyl-ACP | mitochondrion | 1.3.1.104 | RHTO_00685 | -
r_2152: enoyl-ACP reductase (hexanoyl-ACP) | H+ + NADPH + trans-hex-2-enoyl-ACP => NADP(+) + hexanoyl-ACP | mitochondrion | 1.3.1.104 | RHTO_00685 | -
r_2153: enoyl-ACP reductase (octanoyl-ACP) | H+ + NADPH + trans-oct-2-enoyl-ACP => NADP(+) + octanoyl-ACP | mitochondrion | 1.3.1.104 | RHTO_00685 | -
r_2154: elongase I (3-oxotetradecanoyl-CoA) | lauroyl-CoA + malonyl-CoA + H+ => CO2 + CoA + 3-oxotetradecanoyl-CoA | endoplasmic reticulum membrane | 2.3.1.199 | RHTO_02657 | -
r_2161: B-ketoacyl-CoA reductase ((S)-3-hydroxytetradecanoyl-CoA) | H+ + 3-oxotetradecanoyl-CoA + NADPH => NADP(+) + (S)-3-hydroxytetradecanoyl-CoA | endoplasmic reticulum membrane | 1.1.1.330 | RHTO_05562 | -
r_2168: B-hydroxyacyl-CoA dehydratase (trans-tetradec-2-enoyl-CoA) | (S)-3-hydroxytetradecanoyl-CoA => H2O + trans-tetradec-2-enoyl-CoA | endoplasmic reticulum membrane | 4.2.1.134 | RHTO_03657 | -
r_2175: trans-2-enoyl-CoA reductase (n-C14:0CoA) | H+ + NADPH + trans-tetradec-2-enoyl-CoA => myristoyl-CoA + NADP(+) | endoplasmic reticulum membrane | 1.3.1.93 | RHTO_05958 | -
r_2155: elongase I (3-oxopalmitoyl-CoA) | malonyl-CoA + H+ + myristoyl-CoA => CO2 + CoA + 3-oxopalmitoyl-CoA | endoplasmic reticulum membrane | 2.3.1.199 | RHTO_02657 | -
r_2162: B-ketoacyl-CoA reductase ((S)-3-hydroxypalmitoyl-CoA) | H+ + 3-oxopalmitoyl-CoA + NADPH => NADP(+) + (S)-3-hydroxypalmitoyl-CoA | endoplasmic reticulum membrane | 1.1.1.330 | RHTO_05562 | -
r_2169: B-hydroxyacyl-CoA dehydratase (trans-hexadec-2-enoyl-CoA) | (S)-3-hydroxypalmitoyl-CoA => H2O + trans-hexadec-2-enoyl-CoA | endoplasmic reticulum membrane | 4.2.1.134 | RHTO_03657 | -
r_2176: trans-2-enoyl-CoA reductase (n-C16:0CoA) | H+ + NADPH + trans-hexadec-2-enoyl-CoA => palmitoyl-CoA + NADP(+) | endoplasmic reticulum membrane | 1.3.1.93 | RHTO_05958 | -
r_2156: elongase II (3-oxooctadecanoyl-CoA) | malonyl-CoA + H+ + palmitoyl-CoA => CO2 + CoA + 3-oxooctadecanoyl-CoA | endoplasmic reticulum membrane | 2.3.1.199 | RHTO_02657 | -
r_2163: B-ketoacyl-CoA reductase (3-hydroxyoctadecanoyl-CoA) | H+ + 3-oxooctadecanoyl-CoA + NADPH => NADP(+) + 3-hydroxyoctadecanoyl-CoA | endoplasmic reticulum membrane | 1.1.1.330 | RHTO_05562 | -
r_2170: B-hydroxyacyl-CoA dehydratase (trans-octadec-2-enoyl-CoA) | 3-hydroxyoctadecanoyl-CoA => H2O + trans-octadec-2-enoyl-CoA | endoplasmic reticulum membrane | 4.2.1.134 | RHTO_03657 | -
r_2177: trans-2-enoyl-CoA reductase (n-C18:0CoA) | H+ + NADPH + trans-octadec-2-enoyl-CoA => stearoyl-CoA + NADP(+) | endoplasmic reticulum membrane | 1.3.1.93 | RHTO_05958 | -
r_2157: elongase II or III (3-oxoicosanoyl-CoA) | malonyl-CoA + H+ + stearoyl-CoA => CO2 + CoA + 3-oxoicosanoyl-CoA | endoplasmic reticulum membrane | 2.3.1.199 | RHTO_02657 | -
r_2164: B-ketoacyl-CoA reductase (3-hydroxyicosanoyl-CoA) | H+ + 3-oxoicosanoyl-CoA + NADPH => NADP(+) + 3-hydroxyicosanoyl-CoA | endoplasmic reticulum membrane | 1.1.1.330 | RHTO_05562 | -
r_2171: B-hydroxyacyl-CoA dehydratase (trans-icos-2-enoyl-CoA) | 3-hydroxyicosanoyl-CoA => H2O + trans-icos-2-enoyl-CoA | endoplasmic reticulum membrane | 4.2.1.134 | RHTO_03657 | -
r_2178: trans-2-enoyl-CoA reductase (n-C20:0CoA) | H+ + NADPH + trans-icos-2-enoyl-CoA => icosanoyl-CoA + NADP(+) | endoplasmic reticulum membrane | 1.3.1.93 | RHTO_05958 | -
r_2158: elongase II or III (3-oxodocosanoyl-CoA) | malonyl-CoA + H+ + icosanoyl-CoA => CO2 + CoA + 3-oxodocosanoyl-CoA | endoplasmic reticulum membrane | 2.3.1.199 | RHTO_02657 | -
r_2165: B-ketoacyl-CoA reductase (3-hydroxydocosanoyl-CoA) | H+ + 3-oxodocosanoyl-CoA + NADPH => NADP(+) + 3-hydroxydocosanoyl-CoA | endoplasmic reticulum membrane | 1.1.1.330 | RHTO_05562 | -
r_2172: B-hydroxyacyl-CoA dehydratase (trans-docos-2-enoyl-CoA) | 3-hydroxydocosanoyl-CoA => H2O + trans-docos-2-enoyl-CoA | endoplasmic reticulum membrane | 4.2.1.134 | RHTO_03657 | -
r_2179: trans-2-enoyl-CoA reductase (n-C22:0CoA) | H+ + NADPH + trans-docos-2-enoyl-CoA => docosanoyl-CoA + NADP(+) | endoplasmic reticulum membrane | 1.3.1.93 | RHTO_05958 | -
r_2159: elongase II or III (3-oxotetracosanoyl-CoA) | malonyl-CoA + H+ + docosanoyl-CoA => CO2 + CoA + 3-oxotetracosanoyl-CoA | endoplasmic reticulum membrane | 2.3.1.199 | RHTO_02657 | -
r_2166: B-ketoacyl-CoA reductase (3-hydroxytetracosanoyl-CoA) | H+ + 3-oxotetracosanoyl-CoA + NADPH => NADP(+) + 3-hydroxytetracosanoyl-CoA | endoplasmic reticulum membrane | 1.1.1.330 | RHTO_05562 | -
r_2173: B-hydroxyacyl-CoA dehydratase (trans-tetracos-2-enoyl-CoA) | 3-hydroxytetracosanoyl-CoA => H2O + trans-tetracos-2-enoyl-CoA | endoplasmic reticulum membrane | 4.2.1.134 | RHTO_03657 | -
r_2180: trans-2-enoyl-CoA reductase (n-C24:0CoA) | H+ + NADPH + trans-tetracos-2-enoyl-CoA => tetracosanoyl-CoA + NADP(+) | endoplasmic reticulum membrane | 1.3.1.93 | RHTO_05958 | -
r_2160: elongase III (3-oxohexacosanoyl-CoA) | malonyl-CoA + H+ + tetracosanoyl-CoA => CO2 + CoA + 3-oxohexacosanoyl-CoA | endoplasmic reticulum membrane | 2.3.1.199 | RHTO_02657 | -
r_2167: B-ketoacyl-CoA reductase ((S)-3-hydroxyhexacosanoyl-CoA) | H+ + 3-oxohexacosanoyl-CoA + NADPH => NADP(+) + (S)-3-hydroxyhexacosanoyl-CoA | endoplasmic reticulum membrane | 1.1.1.330 | RHTO_05562 | -
r_2174: B-hydroxyacyl-CoA dehydratase (trans-hexacos-2-enoyl-CoA) | (S)-3-hydroxyhexacosanoyl-CoA => H2O + trans-hexacos-2-enoyl-CoA | endoplasmic reticulum membrane | 4.2.1.134 | RHTO_03657 | -
r_2181: trans-2-enoyl-CoA reductase (n-C26:0CoA) | H+ + NADPH + trans-hexacos-2-enoyl-CoA => NADP(+) + hexacosanoyl-CoA | endoplasmic reticulum membrane | 1.3.1.93 | RHTO_05958 | -
r_2183: stearoyl-CoA desaturase (n-C18:0CoA -> n-C18:1CoA), ER membrane | H+ + stearoyl-CoA + oxygen + NADH => 2 H2O + NAD + oleoyl-CoA | endoplasmic reticulum membrane | 1.14.19.1 | RHTO_03911 | -
r_2182: palmitoyl-CoA desaturase (n-C16:0CoA -> n-C16:1CoA), ER membrane | H+ + palmitoyl-CoA + oxygen + NADH => 2 H2O + palmitoleoyl-CoA(4-) + NAD | endoplasmic reticulum membrane | 1.14.19.1 | RHTO_03911 | -
r_2242: acyl-CoA oxidase (palmitoleoyl-CoA) | oxygen + palmitoleoyl-CoA(4-) => hydrogen peroxide + trans-2,cis-9-hexadecadienoyl-CoA | peroxisome | 1.3.3.6 | RHTO_03890 | -
r_2245: acyl-CoA oxidase (oleoyl-CoA) | oleoyl-CoA + oxygen => hydrogen peroxide + trans-2,cis-9-octadecadienoyl-CoA | peroxisome | 1.3.3.6 | RHTO_03890 | -
r_2283: acetyl-CoA C-acyltransferase (acetyl-CoA) | CoA + acetoacetyl-CoA => 2 acetyl-CoA | peroxisome | 2.3.1.16 | RHTO_00300 or RHTO_02848 or RHTO_07118 | -
r_2284: acetyl-CoA C-acyltransferase (butanoyl-CoA) | CoA + 3-oxohexanoyl-CoA => acetyl-CoA + butanoyl-CoA | peroxisome | 2.3.1.16 | RHTO_00300 or RHTO_02848 or RHTO_07118 | -
r_2236: acyl-CoA oxidase (butanoyl-CoA) | oxygen + butanoyl-CoA => hydrogen peroxide + but-2-enoyl-CoA | peroxisome | 1.3.3.6 | RHTO_03890 | -
r_2285: acetyl-CoA C-acyltransferase (hexanoyl-CoA) | CoA + 3-oxooctanoyl-CoA => acetyl-CoA + hexanoyl-CoA | peroxisome | 2.3.1.16 | RHTO_00300 or RHTO_02848 or RHTO_07118 | -
r_2237: acyl-CoA oxidase (hexanoyl-CoA) | oxygen + hexanoyl-CoA => hydrogen peroxide + trans-hex-2-enoyl-CoA | peroxisome | 1.3.3.6 | RHTO_03890 | -
r_2286: acetyl-CoA C-acyltransferase (stearoyl-CoA) | CoA + 3-oxoicosanoyl-CoA => acetyl-CoA + stearoyl-CoA | peroxisome | 2.3.1.16 | RHTO_00300 or RHTO_02848 or RHTO_07118 | -
r_0124: acyl-CoA oxidase (octadecanoyl-CoA) | oxygen + stearoyl-CoA => hydrogen peroxide + trans-octadec-2-enoyl-CoA | peroxisome | 1.3.3.6 | RHTO_03890 | -
r_2287: acetyl-CoA C-acyltransferase (icosanoyl-CoA) | CoA + 3-oxodocosanoyl-CoA => acetyl-CoA + icosanoyl-CoA | peroxisome | 2.3.1.16 | RHTO_00300 or RHTO_02848 or RHTO_07118 | -
r_2239: acyl-CoA oxidase (icosanoyl-CoA) | oxygen + icosanoyl-CoA => hydrogen peroxide + trans-icos-2-enoyl-CoA | peroxisome | 1.3.3.6 | RHTO_03890 | -
r_2288: acetyl-CoA C-acyltransferase (docosanoyl-CoA) | CoA + 3-oxotetracosanoyl-CoA => acetyl-CoA + docosanoyl-CoA | peroxisome | 2.3.1.16 | RHTO_00300 or RHTO_02848 or RHTO_07118 | -
r_2240: acyl-CoA oxidase (docosanoyl-CoA) | oxygen + docosanoyl-CoA => hydrogen peroxide + trans-docos-2-enoyl-CoA | peroxisome | 1.3.3.6 | RHTO_03890 | -
r_2289: acetyl-CoA C-acyltransferase (cis-tetradec-7-enoyl-CoA) | CoA + 3-oxo-cis-hexadec-9-enoyl-CoA => acetyl-CoA + cis-tetradec-7-enoyl-CoA | peroxisome | 2.3.1.16 | RHTO_00300 or RHTO_02848 or RHTO_07118 | -
r_2243: acyl-CoA oxidase (cis-tetradec-7-enoyl-CoA) | oxygen + cis-tetradec-7-enoyl-CoA => hydrogen peroxide + trans-2,cis-7-tetradecadienoyl-CoA | peroxisome | 1.3.3.6 | RHTO_03890 | -
r_2290: acetyl-CoA C-acyltransferase (cis-dodec-5-enoyl-CoA) | CoA + 3-oxo-cis-tetradec-7-enoyl-CoA => acetyl-CoA + cis-dodec-5-enoyl-CoA | peroxisome | 2.3.1.16 | RHTO_00300 or RHTO_02848 or RHTO_07118 | -
r_2244: acyl-CoA oxidase (cis-dodec-5-enoyl-CoA) | oxygen + cis-dodec-5-enoyl-CoA => hydrogen peroxide + trans-2,cis-5-dodecadienoyl-CoA | peroxisome | 1.3.3.6 | RHTO_03890 | -
r_2291: acetyl-CoA C-acyltransferase (cis-dec-3-enoyl-CoA) | CoA + 3-oxo-cis-dodec-5-enoyl-CoA => acetyl-CoA + cis-dec-3-enoyl-CoA | peroxisome | 2.3.1.16 | RHTO_00300 or RHTO_02848 or RHTO_07118 | -
r_2292: acetyl-CoA C-acyltransferase (cis-hexadec-7-enoyl-CoA) | CoA + 3-oxo-cis-octadec-9-enoyl-CoA => acetyl-CoA + cis-hexadec-7-enoyl-CoA | peroxisome | 2.3.1.16 | RHTO_00300 or RHTO_02848 or RHTO_07118 | -
r_2246: acyl-CoA oxidase (cis-hexadec-7-enoyl-CoA) | oxygen + cis-hexadec-7-enoyl-CoA => hydrogen peroxide + trans-2,cis-7-hexadecadienoyl-CoA | peroxisome | 1.3.3.6 | RHTO_03890 | -
r_2293: acetyl-CoA C-acyltransferase (cis-tetradec-5-enoyl-CoA) | CoA + 3-oxo-cis-hexadec-7-enoyl-CoA => acetyl-CoA + cis-tetradec-5-enoyl-CoA | peroxisome | 2.3.1.16 | RHTO_00300 or RHTO_02848 or RHTO_07118 | -
r_2247: acyl-CoA oxidase (cis-tetradec-5-enoyl-CoA) | oxygen + cis-tetradec-5-enoyl-CoA => hydrogen peroxide + trans-2,cis-5-tetradecadienoyl-CoA | peroxisome | 1.3.3.6 | RHTO_03890 | -
r_2294: acetyl-CoA C-acyltransferase (cis-dodec-3-enoyl-CoA) | CoA + 3-oxo-cis-tetradec-5-enoyl-CoA => acetyl-CoA + cis-dodec-3-enoyl-CoA | peroxisome | 2.3.1.16 | RHTO_00300 or RHTO_02848 or RHTO_07118 | -